GCA_900106755.1 (dienerlab/2026_strain_course): NAD de novo biosynthesis I (from aspartate)
Organism: an organism or community that the file does not name
9 reactions and 5 genes.

1. ATP:nicotinamide-nucleotide adenylyltransferase (rxn00105_c0), EC 2.7.7.18
   ATP + Nicotinamide ribonucleotide <=> NAD + PPi  (cytosol)
   Genes: FNNN01000002_1_187

2. L-Aspartic acid:oxygen oxidoreductase (deaminating) (rxn00262_c0), EC 1.4.3.16
   H2O + O2 + L-Aspartate => H2O2 + NH3 + Oxaloacetate  (cytosol)
   Genes: FNNN01000008_1_97

3. L-aspartate:oxygen oxidoreductase (rxn00338_c0), EC 1.4.3.16
   O2 + L-Aspartate => H+ + H2O2 + Iminoaspartate  (cytosol)
   Genes: FNNN01000008_1_97

4. glycerone phosphate:iminosuccinate alkyltransferase (cyclizing) (rxn02988_c0), EC 2.5.1.72
   Iminoaspartate + Glycerone-phosphate => 2 H2O + Phosphate + Quinolinate  (cytosol)
   Genes: FNNN01000008_1_83

5. Nicotinate-nucleotide:pyrophosphate phosphoribosyltransferase (carboxylating) (rxn02402_c0), EC 2.4.2.19
   H+ + PRPP + Quinolinate => CO2 + PPi + Nicotinate ribonucleotide  (cytosol)
   Genes: FNNN01000015_1_51

6. ATP:nicotinamide-nucleotide adenylyltransferase (rxn02155_c0), EC 2.7.7.18
   ATP + Nicotinate ribonucleotide <=> PPi + Deamido-NAD  (cytosol)
   Genes: FNNN01000002_1_187

7. deamido-NAD+:ammonia ligase (AMP-forming) (rxn00138_c0), EC 6.3.5.1
   ATP + NH3 + Deamido-NAD => 2 H+ + NAD + AMP + PPi  (cytosol)
   Genes: FNNN01000006_1_48

8. Deamido-NAD+:L-glutamine amido-ligase (AMP-forming) (rxn00190_c0), EC 6.3.5.1
   H2O + ATP + L-Glutamine + Deamido-NAD => 2 H+ + NAD + AMP + L-Glutamate + PPi  (cytosol)
   Genes: FNNN01000006_1_48

9. L-aspartate : fumarate oxidoreductase (deaminating) (rxn08168_c0), EC 1.4.3.16
   L-Aspartate + Fumarate => H+ + Succinate + Iminoaspartate  (cytosol)
   Genes: FNNN01000008_1_97